# Leucine Biosynthesis (SMP0393891)

Organism: Bacteroides cellulosilyticus DSM 14838
Category: Metabolite Pathway / Metabolic
Propagated by homology from SMP0000831

## Summary
Leucine biosynthesis involves a five-step conversion process starting with the valine precursor 2-keto-isovalerate interacting with acetyl-CoA and water through a 2-isopropylmalate synthase resulting in Coenzyme A, hydrogen Ion and 2-isopropylmalic acid. The latter compound reacts with isopropylmalate isomerase which dehydrates the compound resulting in a Isopropylmaleate. This compound reacts with water through a isopropylmalate isomerase resulting in 3-isopropylmalate. This compound interacts with a NAD-driven D-malate / 3-isopropylmalate dehydrogenase results in 2-isopropyl-3-oxosuccinate. This compound interacts spontaneously with hydrogen resulting in the release of carbon dioxide and ketoleucine. Ketoleucine interacts in a reversible reaction with L-glutamic acid through a branched-chain amino-acid aminotransferase resulting in Oxoglutaric acid and L-leucine. L-leucine can then be exported outside the cytoplasm through a transporter: L-amino acid efflux transporter. In the final step, ketoleucine can be catalyzed to form L-leucine by branched-chain amino-acid aminotransferase (IlvE) and tyrosine aminotransferase (TryB). L-Glutamic acid can also be transformed into oxoglutaric acid by these two enzymes. Tyrosine aminotransferase can be suppressed by lecuine, and inhibited by 2-keto-isovarlerate and its end product, tyrosine. 2-ketoisocaproate can not be introduced if 2-keto-isovarlerate inhibit TyrB and IlvE is absent.